choline biosynthesis III in an organism or community that the file does not name
Subsystem of Rectum.out.p_ctg.gfa.seq.fa.len.circular.fa.179 (ParkinsonLab/ChickenGIT_modeling), a genome-scale metabolic model of an organism or community that the file does not name. It holds 4 reactions and 1 gene.

- CDPcholine + 1,2-Diacyl-sn-glycerol => H+ + CMP + Lecithin in the cytosol. CDP-choline:1,2-diacyl-sn-glycerol cholinephosphotransferase (EC 2.7.8.2, 2.7.8.16), encoded by Rectum_out_p_ctg_gfa_seq_fa_len_circular_196515_195589.
- CDPcholine + 1-Alkyl-2-acetyl-sn-glycerol <=> H+ + CMP + 2-Acetyl-1-alkyl-sn-glycero-3-phosphocholine in the cytosol. CDP-choline:1-alkyl-2-acetylglycerol cholinephosphotransferase (EC 2.7.8.2, 2.7.8.16), encoded by Rectum_out_p_ctg_gfa_seq_fa_len_circular_196515_195589.
- 1,2-Diacyl-sn-glycerol + CMP-2-trimethylaminoethylphosphonate <=> H+ + CMP + Diacylglyceryl-2-trimethylaminoethylphosphonate in the cytosol. CMP-N-trimethyl-2-aminoethylphosphonate:1,2-diacylglycerol cholinephosphotransferase (EC 2.7.8.2, 2.7.8.16), encoded by Rectum_out_p_ctg_gfa_seq_fa_len_circular_196515_195589.
- CDPcholine + 1-Alkyl-2-acylglycerol <=> H+ + CMP + 1-Radyl-2-acyl-sn-glycero-3-phosphocholine in the cytosol. rxn07266 (EC 2.7.8.2, 2.7.8.16), encoded by Rectum_out_p_ctg_gfa_seq_fa_len_circular_196515_195589.